Methionine and cysteine metabolism in Enterococcus faecium E1634
Subsystem of AGORA2 Enterococcus faecium E1634, a genome-scale metabolic model of Enterococcus faecium E1634, version 2.01. It holds 12 reactions and 18 genes.

- S-Adenosyl-L-homocysteine + H2O ⇌ Adenine + S-Ribosyl-L-homocysteine in the cytosol. S-adenosylhomocysteine nucleosidase reversible (EC 3.2.2.9), encoded by OIW_RS14575 and OIW_RS14575.
- S-Ribosyl-L-homocysteine → 4,5-dihydroxy-2,3-pentanedione + L-homocysteine in the cytosol. S-ribosylhomocysteine cleavage enzyme (EC 4.4.1.21), encoded by OIW_RS14880.
- L-homocysteine + L-serine → L-cystathionine + H2O in the cytosol. Cystathionine Beta-Synthase (EC 4.2.1.22), encoded by 1138910.3.1876_8.peg or 1138910.3.532_5.peg.
- L-cystathionine + H2O → 2-Oxobutanoate + L-cysteine + Ammonium in the cytosol. Cystathionine G-Lyase (EC 4.4.1.1), encoded by OIW_RS14875.
- L-cysteine + H2O → Hydrogen sulfide + Ammonium + Pyruvate in the cytosol. Cysteine Desulfhydrase (EC 4.4.1.1), encoded by OIW_RS14875 or OIW_RS14905.
- O-Acetyl-L-serine + Hydrogen sulfide → Acetate + L-cysteine + H+ in the cytosol. cysteine synthase (EC 2.5.1.47), encoded by 1138910.3.1876_8.peg or 1138910.3.532_5.peg.
- O-Acetyl-L-serine + Reduced thioredoxin + thiosulfate(2-) ⇌ Acetate + L-cysteine + H+ + Sulfite + Oxidized thioredoxin in the cytosol. cysteine synthase (Thiosulfate) (EC 2.5.1.47), encoded by OIW_RS08400.
- L-Methionine Sulfoxide + Reduced thioredoxin ⇌ H2O + L-methionine + Oxidized thioredoxin in the cytosol. L-methionine-S-oxide reductase, reversible (EC 1.8.4.13, 1.8.4.14), encoded by OIW_RS09305 or OIW_RS12095 or OIW_RS10445.
- ATP + H2O + L-methionine → S-Adenosyl-L-methionine + phosphate + Diphosphate in the cytosol. Methionine Adenosyltransferase (EC 2.5.1.6), encoded by OIW_RS16465.
- 5 Methyltetrahydropteroyltri L glutamate + L-homocysteine → L-methionine + Tetrahydropteroyltri L glutamate in the cytosol. 5 methyltetrahydropteroyltriglutamate homocysteine S methyltransferase (EC 2.1.1.14), encoded by 1138910.3.1651_20.peg or 1138910.3.242_20.peg.
- Acetyl-CoA + L-serine → O-Acetyl-L-serine + CoA in the cytosol. Serine acetyltransferase (EC 2.3.1.30), encoded by 1138910.3.1334_2.peg or 1138910.3.1356_1.peg or 1138910.3.1869_3.peg.
- L-serine → Ammonium + Pyruvate in the cytosol. L-Serine Ammonia-Lyase Ec:4.3.1.17, encoded by OIW_RS15785 and OIW_RS15780.